Citrate cycle (TCA cycle) in an organism or community that the file does not name
Subsystem of gapfilled_cpd00003_c0 (C-CoMP-STC/GEM-mit1002), a genome-scale metabolic model of an organism or community that the file does not name. It holds 12 reactions and 12 genes.
The model file names no subsystems; reactions are grouped by the subsystem or pathway that their identifiers have in BiGG, VMH, KEGG or MetaCyc, so a group may be only a fragment of its pathway.

- NAD + L-Malate ⇌ NADH + Oxaloacetate + H+ in the cytosol. (S)-malate:NAD+ oxidoreductase (EC 1.1.1.299, 1.1.1.37), encoded by 3380.
- H2O + Acetyl-CoA + Oxaloacetate → CoA + H+ + Citrate in the cytosol. acetyl-CoA:oxaloacetate C-acetyltransferase (thioester-hydrolysing) (EC 2.3.3.1, 2.3.3.16, 2.3.3.3), encoded by 1864.
- Citrate ⇌ H2O + cis-Aconitate in the cytosol. citrate hydro-lyase (cis-aconitate-forming) (EC 4.2.1.3, 4.2.1.4), encoded by 747 or 754 or 362.
- Isocitrate ⇌ H2O + cis-Aconitate in the cytosol. isocitrate hydro-lyase (cis-aconitate-forming) (EC 4.2.1.3), encoded by 747 or 754 or 362.
- ATP + CoA + Succinate → ADP + Phosphate + Succinyl-CoA in the cytosol. Succinate:CoA ligase (ADP-forming) (EC 6.2.1.5), encoded by 1872 and 1871.
- Succinyl-CoA + Dihydrolipoamide ⇌ CoA + S-Succinyldihydrolipoamide in the cytosol. succinyl-CoA:enzyme N6-(dihydrolipoyl)lysine S-succinyltransferase (EC 2.3.1.61), encoded by 1870.
- Lipoamide + 3-Carboxy-1-hydroxypropyl-ThPP ⇌ TPP + S-Succinyldihydrolipoamide in the cytosol. 3-Carboxy-1-hydroxypropyl-ThPP:lipoamde (EC 1.2.4.2), encoded by 1869.
- 2-Oxoglutarate + TPP + H+ → CO2 + 3-Carboxy-1-hydroxypropyl-ThPP in the cytosol. 2-Oxoglutarate:Thiamin diphosphate 2-oxidoreductase(decarboxylating (EC 1.2.4.2), encoded by 1869.
- L-Malate ⇌ H2O + Fumarate in the cytosol. (S)-malate hydro-lyase (fumarate-forming) (EC 4.2.1.2), encoded by 1930 or 3061.
- NADP + Isocitrate ⇌ NADPH + H+ + Oxalosuccinate in the cytosol. Isocitrate:NADP+ oxidoreductase (decarboxylating) (EC 1.1.1.42), encoded by 1754.
- H+ + Oxalosuccinate → CO2 + 2-Oxoglutarate in the cytosol. oxalosuccinate carboxy-lyase (2-oxoglutarate-forming) (EC 1.1.1.42, 4.1.1.-), encoded by 1754.
- NAD + Isocitrate → NADH + CO2 + 2-Oxoglutarate in the cytosol. Isocitrate:NAD+ oxidoreductase (decarboxylating) (EC 1.1.1.286, 1.1.1.41), no gene assigned.